Arginine and proline metabolism in an organism or community that the file does not name
Subsystem of JX_bin_33_pep (JianfengLiu1/Biohydrogen_GEMs_iMeta), a genome-scale metabolic model of an organism or community that the file does not name. It holds 14 reactions and 11 genes.
The model file names no subsystems; reactions are grouped by the subsystem or pathway that their identifiers have in BiGG, VMH, KEGG or MetaCyc, so a group may be only a fragment of its pathway.

1. Acetylornithine transaminase, EC 2.6.1.11
   N2-Acetyl-L-ornithine + 2-Oxoglutarate ⇌ N-Acetyl-L-glutamate 5-semialdehyde + L-Glutamate  (cytosol)
   Genes: JX_bin_33_GM001080

2. N-acetyl-g-glutamyl-phosphate reductase, EC 1.2.1.38
   N-Acetyl-L-glutamate 5-semialdehyde + NADP+ + Phosphate ⇌ N-Acetyl-L-glutamyl 5-phosphate + H+ + NADPH  (cytosol)

3. N-acetylornithine deacetylase
   N-Acetyl-L-glutamate 5-semialdehyde + H2O → Acetate + L-Glutamate 5-semialdehyde  (cytosol)

4. L-glutamate 5-semialdehyde dehydratase (spontaneous)
   L-Glutamate 5-semialdehyde → 1-Pyrroline-5-carboxylate + H2O + H+  (cytosol)
   Genes: none (spontaneous)

5. Pyrroline-5-carboxylate reductase, EC 1.5.1.2
   1-Pyrroline-5-carboxylate + 2 H+ + NADPH → NADP+ + L-Proline  (cytosol)
   Genes: JX_bin_33_GM001009

6. Ornithine cyclodeaminase, EC 4.3.1.12
   Ornithine ⇌ Ammonium + L-Proline  (cytosol)
   Genes: JX_bin_33_GM001537

7. Proline dehydrogenase, EC 1.5.-.-, 1.5.99.8
   FAD + L-Proline → 1-Pyrroline-5-carboxylate + FADH2 + H+  (cytosol)

8. N-acetylglutamate synthase, EC 2.3.1.1
   Acetyl-CoA + L-Glutamate → N-Acetyl-L-glutamate + CoA + H+  (cytosol)
   Genes: JX_bin_33_GM000449

9. Acetylglutamate kinase, EC 2.7.2.8
   N-Acetyl-L-glutamate + ATP → N-Acetyl-L-glutamyl 5-phosphate + ADP  (cytosol)
   Genes: JX_bin_33_GM000450

10. Agmatinase, EC 3.5.3.11
   Agmatine + H2O → Putrescine + Urea  (cytosol)
   Genes: JX_bin_33_GM001268

11. Carbamoyl-phosphate synthase (glutamine-hydrolysing), EC 6.3.5.5
   2 ATP + L-Glutamine + H2O + Bicarbonate → 2 ADP + Carbamoyl phosphate + L-Glutamate + 2 H+ + Phosphate  (cytosol)
   Genes: JX_bin_33_GM001550 and JX_bin_33_GM001551

12. Ornithine carbamoyltransferase, EC 2.1.3.3
   Carbamoyl phosphate + Ornithine ⇌ L-Citrulline + H+ + Phosphate  (cytosol)
   Genes: JX_bin_33_GM001542

13. Argininosuccinate synthase, EC 6.3.4.5
   L-Aspartate + ATP + L-Citrulline → AMP + N(omega)-(L-Arginino)succinate + H+ + Diphosphate  (cytosol)
   Genes: JX_bin_33_GM001546

14. Argininosuccinate lyase, EC 4.3.2.1
   N(omega)-(L-Arginino)succinate ⇌ L-Arginine + Fumarate  (cytosol)
   Genes: JX_bin_33_GM000233

Genes: JX_bin_33_GM000450, JX_bin_33_GM000449, JX_bin_33_GM001080, JX_bin_33_GM001268, JX_bin_33_GM000233, JX_bin_33_GM001546, JX_bin_33_GM001550, JX_bin_33_GM001551, JX_bin_33_GM001542, JX_bin_33_GM001537, JX_bin_33_GM001009